Reactions with no subsystem in Escherichia coli (genome 562.54943) (part 4 of 5)
Subsystem of BiGGr 562_54943, a genome-scale metabolic model of Escherichia coli (genome 562.54943). It holds 579 reactions and 265 genes.

350. Hydrogen peroxide reductase (thioredoxin) (__Ecoli_panGEMs__THIORDXi)
   hydrogen peroxide + Reduced thioredoxin => 2 H2O + Oxidized thioredoxin  (cytosol)
   Genes: (PLFGEGPH_03697 and PLFGEGPH_02400) or PLFGEGPH_01621 or (PLFGEGPH_02503 and PLFGEGPH_02400)

351. DsbD reductase (__Ecoli_panGEMs__DSBDR)
   Fused thiol:disulfide interchange protein (oxidized) + Reduced thioredoxin => Fused thiol:disulfide interchange protein (reduced) + Oxidized thioredoxin  (cytosol)
   Genes: (PLFGEGPH_02503 and PLFGEGPH_04061) or (PLFGEGPH_03697 and PLFGEGPH_04061)

352. Heme O synthase (__Ecoli_panGEMs__HEMEOS)
   2-trans,6-trans-farnesyl diphosphate(3-) + H2O + ferroheme b(2-) => ferroheme o(2-) + diphosphate(3-)  (cytosol)
   Genes: PLFGEGPH_00325

353. isochorismate synthase (ICHORS:2)
   chorismate(2-) => isochorismate(2-)  (cytosol)
   Genes: PLFGEGPH_00491
   Rhea 18985

354. Dihydroneopterin monophosphate dephosphorylase (__Ecoli_panGEMs__DNMPPA)
   7,8-dihydroneopterin 3'-phosphate(2-) + H2O => Dihydroneopterin + phosphate  (cytosol)

355. Dihydroneopterin epimerase (__Ecoli_panGEMs__DHNPTE)
   Dihydroneopterin <=> 7,8-dihydromonapterin  (cytosol)
   Genes: PLFGEGPH_02968

356. Cyanide sulfurtransferase (__Ecoli_panGEMs__CYANST)
   hydrogen cyanide + Thiosulfate => hydron + sulfite + thiocyanate  (cytosol)
   Genes: PLFGEGPH_03332 or PLFGEGPH_02582 or PLFGEGPH_02442

357. GDP-D-mannose dehydratase (__Ecoli_panGEMs__GMAND)
   GDP-alpha-D-mannose(2-) => Ecoli_panGEMs__gdpofuc_DUP1 + H2O  (cytosol)
   Genes: PLFGEGPH_01965

358. GDP-4-dehydro-6-deoxy-D-mannose epimerase (__Ecoli_panGEMs__GDMANE)
   Ecoli_panGEMs__gdpofuc_DUP1 => GDP-4-dehydro-6-deoxy-alpha-D-mannose(2-)  (cytosol)
   Genes: PLFGEGPH_01964

359. glutaminase (GLUN_1)
   L-glutamine + H2O => L-glutamate(1-) + ammonium  (cytosol)
   Genes: PLFGEGPH_00381 or PLFGEGPH_01430
   Rhea 15889

360. DTDP-4-amino-4,6-dideoxy-D-glucose transaminase (__Ecoli_panGEMs__TDPAGTA)
   dTDP-4-dehydro-6-deoxy-alpha-D-glucose(2-) + L-glutamate(1-) => 2-oxoglutarate(2-) + DTDP-4-amino-4,6-dideoxy-D-galactose  (cytosol)
   Genes: PLFGEGPH_03707

361. L-ascorbate 6-phosphate lactonase (__Ecoli_panGEMs__ASCBPL)
   L-ascorbate-6-phosphate + H2O => 3-dehydro-L-gulonate 6-phosphate + hydron  (cytosol)
   Genes: PLFGEGPH_04119

362. Phosphonate hydrogenase (periplasm) (PPTHpp)
   H2O + hydrogenphosphite => dihydrogen + phosphate  (periplasm)
   Genes: PLFGEGPH_00281

363. Cyanide sulfurtransferase (periplasmic) (__Ecoli_panGEMs__CYANSTpp)
   hydrogen cyanide + Thiosulfate => hydron + sulfite + thiocyanate  (periplasm)
   Genes: PLFGEGPH_01214

364. superoxide dismutase (SPODMpp), EC 1.15.1.1
   2 hydron + 2 superoxide => hydrogen peroxide + dioxygen  (periplasm)
   Genes: PLFGEGPH_01555
   Rhea 20696

365. Core oligosaccharide lipid A:hexadecanoate transferase (n-C16:0) (extracellular membrane) (__Ecoli_panGEMs__LIPAHT2ex)
   Core oligosaccharide lipid A + hydron + hexadecanoate => H2O + Hepta-acylated core oligosaccharide lipid A (E. coli)  (extracellular space)
   Genes: PLFGEGPH_00522

366. Lipid A:hexadecanoate transferase (n-C16:0) (extracellular membrane) (__Ecoli_panGEMs__LIPAHTex)
   hydron + hexadecanoate + (Kdo)2-lipid A(6-) (E. coli) => H2O + Hepta-acylated KDO(2)-lipid (A)  (extracellular space)
   Genes: PLFGEGPH_00522

367. Enterobacterial common antigen polymerase (periplasm) (__Ecoli_panGEMs__ECAP1pp)
   2 alpha-D-FucNAc4-(1->4)-beta-D-ManNAcA-(1->4)-D-GlcNAc-undecaprenyl diphosphate(3-) => (enterobacterial common antigen)x2 undecaprenyl-diphosphate + hydron + ditrans,polycis-undecaprenyl diphosphate(3-)  (periplasm)
   Genes: PLFGEGPH_03701 and PLFGEGPH_03710

368. Enterobacterial common antigen polymerase (periplasm) (__Ecoli_panGEMs__ECAP2pp)
   (enterobacterial common antigen)x2 undecaprenyl-diphosphate + alpha-D-FucNAc4-(1->4)-beta-D-ManNAcA-(1->4)-D-GlcNAc-undecaprenyl diphosphate(3-) => (enterobacterial common antigen)x3 undecaprenyl-diphosphate + hydron + ditrans,polycis-undecaprenyl diphosphate(3-)  (periplasm)
   Genes: PLFGEGPH_03701 and PLFGEGPH_03710

369. Enterobacterial common antigen polymerase (periplasm) (__Ecoli_panGEMs__ECAP3pp)
   (enterobacterial common antigen)x3 undecaprenyl-diphosphate + alpha-D-FucNAc4-(1->4)-beta-D-ManNAcA-(1->4)-D-GlcNAc-undecaprenyl diphosphate(3-) => (enterobacterial common antigen)x4 undecaprenyl-diphosphate + hydron + ditrans,polycis-undecaprenyl diphosphate(3-)  (periplasm)
   Genes: PLFGEGPH_03701 and PLFGEGPH_03710

370. Enterobacterial common antigen (x4) O-antigen ligase (periplasm) (__Ecoli_panGEMs__ECA4OALpp)
   Core oligosaccharide lipid A + (enterobacterial common antigen)x4 undecaprenyl-diphosphate => (enterobacterial common antigen)x4 core oligosaccharide lipid A + hydron + ditrans,polycis-undecaprenyl diphosphate(3-)  (periplasm)
   Genes: PLFGEGPH_03538

371. Lipid A core kinase (periplasm) (__Ecoli_panGEMs__COLIPAKpp)
   Core oligosaccharide lipid A + ditrans,polycis-undecaprenyl diphosphate(3-) => Core oligosaccharide lipid A diphosphate + ditrans,polycis-undecaprenyl phosphate(2-)  (periplasm)
   Genes: PLFGEGPH_02087

372. Fe(III)hydroxamate reductase (__Ecoli_panGEMs__FE3HOXR3)
   2 Fe(III)hydroxamate + 1,5-dihydroriboflavin => 2 iron(2+) + 2 Fe(III)hydoxamate, unloaded + 2 hydron + riboflavin  (cytosol)

373. Fe-enterobactin reduction (Fe(III)-unloading) (__Ecoli_panGEMs__FEENTERR3)
   2 Fe-enterobactin + 1,5-dihydroriboflavin => 2 enterobactin + 2 iron(2+) + 2 hydron + riboflavin  (cytosol)

374. 4-amino-4-deoxy-L-arabinotransferase (LPS lipid A modification, periplasmic face of membrane)) (__Ecoli_panGEMs__LA4NTpp)
   Core oligosaccharide lipid A + Undecaprenyl phosphate-4-amino-4-deoxy-L-arabinose => 4-Amino-4-deoxy-L-arabinose modified core oligosaccharide lipid A + ditrans,polycis-undecaprenyl phosphate(2-)  (periplasm)
   Genes: PLFGEGPH_02171

375. N-Acetyl-D-glucosamine(anhydrous)N-Acetylmuramyl-tetrapeptide amidase (__Ecoli_panGEMs__AGM4PA)
   N-Acetyl-D-glucosamine(anhydrous)N-Acetylmuramyl-tetrapeptide + H2O => L-alanine-D-glutamate-meso-2,6-diaminoheptanedioate-D-alanine + N-Acetyl-D-glucosamine(anhydrous)N-Acetylmuramic acid  (cytosol)
   Genes: PLFGEGPH_00103

376. Tetrapeptide L,D-carboxypeptidase (__Ecoli_panGEMs__4PCP)
   L-alanine-D-glutamate-meso-2,6-diaminoheptanedioate-D-alanine + H2O => L-alanine-D-glutamate-meso-2,6-diaminoheptanedioate + D-alanine  (cytosol)
   Genes: PLFGEGPH_01089

377. L-alanyl-gamma-D-glutamyl-meso-diaminopimelate hydrolase (__Ecoli_panGEMs__LADGMDH)
   L-alanine-D-glutamate-meso-2,6-diaminoheptanedioate + H2O => meso-2,6-diaminopimelic acid dizwitterion + L-alanyl-D-glutamate(1-)  (cytosol)
   Genes: PLFGEGPH_01232

378. UDP-N-acetylmuramate:L-alanyl-gamma-D-glutamyl-meso-diaminopimelate ligase (__Ecoli_panGEMs__UM3PL)
   L-alanine-D-glutamate-meso-2,6-diaminoheptanedioate + ATP(4-) + UDP-N-acetyl-alpha-D-muramate(3-) => ADP(3-) + hydron + phosphate + UDP-N-acetyl-alpha-D-muramoyl-L-alanyl-D-gamma-glutamyl-meso-2,6-diaminoheptanedioate(4-)  (cytosol)
   Genes: PLFGEGPH_04158

379. D-Amino acid dehydrogenase (__Ecoli_panGEMs__DAAD)
   D-alanine + FAD + H2O => FADH2(2-) + ammonium + pyruvate  (cytosol)
   Genes: PLFGEGPH_01085

380. UDP-N-acetylmuramate:L-alanyl-gamma-D-glutamyl-meso-diaminopimelate-D-alanine ligase (__Ecoli_panGEMs__UM4PL)
   L-alanine-D-glutamate-meso-2,6-diaminoheptanedioate-D-alanine + ATP(4-) + UDP-N-acetyl-alpha-D-muramate(3-) => ADP(3-) + hydron + phosphate + UDP-N-acetylmuramoyl-L-alanyl-D-gamma-glutamyl-meso-2,6-diaminopimelate-D-alanine  (cytosol)
   Genes: PLFGEGPH_04158

381. UDP-N-acetylmuramoyl-L-alanyl-D-gamma-glutamyl-meso-2,6-diaminopimelate-D-alanine L,D-carboxypeptidase (__Ecoli_panGEMs__UM4PCP)
   H2O + UDP-N-acetylmuramoyl-L-alanyl-D-gamma-glutamyl-meso-2,6-diaminopimelate-D-alanine => D-alanine + UDP-N-acetyl-alpha-D-muramoyl-L-alanyl-D-gamma-glutamyl-meso-2,6-diaminoheptanedioate(4-)  (cytosol)
   Genes: PLFGEGPH_01089

382. N-Acetyl-D-glucosamine(anhydrous)N-Acetylmuramyl beta -1,4-N-acetylglucosaminidase (__Ecoli_panGEMs__AGMH)
   N-Acetyl-D-glucosamine(anhydrous)N-Acetylmuramic acid + H2O => N-acetyl-D-glucosamine + 1,6-anhydro-N-acetyl-beta-muramate  (cytosol)
   Genes: PLFGEGPH_01004

383. 2,3-diaminopropionate amonnia lyase (__Ecoli_panGEMs__DAPAL)
   2,3-diaminopropionate + H2O => 2 ammonium + pyruvate  (cytosol)
   Genes: PLFGEGPH_02788

384. Aerobactin reductase (__Ecoli_panGEMs__ARBTNR3)
   2 Aerobactin + 1,5-dihydroriboflavin => 2 aerobactinate(3-) + 2 iron(2+) + 2 hydron + riboflavin  (cytosol)

385. Ferroxamine reductase (__Ecoli_panGEMs__FEOXAMR3)
   2 Generic ferrioxamine-Fe-III + 1,5-dihydroriboflavin => 2 iron(2+) + 2 Ferroxamine minus Fe(3) + 2 hydron + riboflavin  (cytosol)
   Genes: PLFGEGPH_04296

386. Ferrichrome reductase (__Ecoli_panGEMs__FECRMR3)
   2 Ferrichrome + 1,5-dihydroriboflavin => 2 iron(2+) + 2 Ferrichrome minus Fe(III) + 2 hydron + riboflavin  (cytosol)

387. Coprogen(Fe(III)) reductase (__Ecoli_panGEMs__CPGNR3)
   2 Coprogen + 1,5-dihydroriboflavin => 2 Coprogen unloaded (no Fe(III)) + 2 iron(2+) + 2 hydron + riboflavin  (cytosol)

388. Alpha-amylase (__Ecoli_panGEMs__AAMYL)
   1,4-alpha-D-glucan => Maltohexaose  (cytosol)
   Genes: PLFGEGPH_01839

389. Alpha-amylase (periplasm) (__Ecoli_panGEMs__AAMYLpp)
   1,4-alpha-D-glucan => Maltohexaose  (periplasm)
   Genes: PLFGEGPH_03485

390. O16 antigen polymerase (periplasm) (__Ecoli_panGEMs__O16AP1pp)
   2 O16 antigen undecaprenyl diphosphate => hydron + (O16 antigen)x2 undecaprenyl diphosphate + ditrans,polycis-undecaprenyl diphosphate(3-)  (periplasm)
   Genes: PLFGEGPH_01938 and PLFGEGPH_01947

391. O16 antigen polymerase (periplasm) (__Ecoli_panGEMs__O16AP2pp)
   (O16 antigen)x2 undecaprenyl diphosphate + O16 antigen undecaprenyl diphosphate => hydron + (O16 antigen)x3 undecaprenyl diphosphate + ditrans,polycis-undecaprenyl diphosphate(3-)  (periplasm)
   Genes: PLFGEGPH_01938 and PLFGEGPH_01947

392. O16 antigen polymerase (periplasm) (__Ecoli_panGEMs__O16AP3pp)
   (O16 antigen)x3 undecaprenyl diphosphate + O16 antigen undecaprenyl diphosphate => hydron + (O16 antigen)x4 undecaprenyl diphosphate + ditrans,polycis-undecaprenyl diphosphate(3-)  (periplasm)
   Genes: PLFGEGPH_01938 and PLFGEGPH_01947

393. O16 anitgen (x4) ligase (periplasm) (__Ecoli_panGEMs__O16A4Lpp)
   Core oligosaccharide lipid A + (O16 antigen)x4 undecaprenyl diphosphate => hydron + (O16 antigen)x4 core oligosaccharide lipid A + ditrans,polycis-undecaprenyl diphosphate(3-)  (periplasm)
   Genes: PLFGEGPH_03538

394. N-Acetyl-D-glucosamine(anhydrous)N-Acetylmuramyl-tetrapeptide L,D-carboxypeptidase (__Ecoli_panGEMs__AGM4PCP)
   N-Acetyl-D-glucosamine(anhydrous)N-Acetylmuramyl-tetrapeptide + H2O => D-alanine + N-Acetyl-D-glucosamine(anhydrous)N-Acetylmuramyl-tripeptide  (cytosol)
   Genes: PLFGEGPH_01089

395. N-Acetyl-D-glucosamine(anhydrous)N-Acetylmuramyl-tripeptide amidase (__Ecoli_panGEMs__AGM3PA)
   N-Acetyl-D-glucosamine(anhydrous)N-Acetylmuramyl-tripeptide + H2O => L-alanine-D-glutamate-meso-2,6-diaminoheptanedioate + N-Acetyl-D-glucosamine(anhydrous)N-Acetylmuramic acid  (cytosol)
   Genes: PLFGEGPH_00103

396. N-Acetyl-D-glucosamine(anhydrous)N-Acetylmuramyl-tripeptide beta -1,4-N-acetylglucosaminidase (__Ecoli_panGEMs__AGM3PH)
   N-Acetyl-D-glucosamine(anhydrous)N-Acetylmuramyl-tripeptide + H2O => N-acetyl-D-glucosamine + 1,6-anhydrous-N-Acetylmuramyl-tripeptide  (cytosol)
   Genes: PLFGEGPH_01004

397. Anhydrous-N-Acetylmuramyl-tripeptide amidase (__Ecoli_panGEMs__AM3PA)
   1,6-anhydrous-N-Acetylmuramyl-tripeptide + H2O => L-alanine-D-glutamate-meso-2,6-diaminoheptanedioate + 1,6-anhydro-N-acetyl-beta-muramate  (cytosol)
   Genes: PLFGEGPH_00103

398. Selenophosphate synthase (__Ecoli_panGEMs__SELNPS)
   ATP(4-) + H2O + selanide => adenosine 5'-monophosphate(2-) + phosphate + Selenophosphate  (cytosol)
   Genes: PLFGEGPH_01675

399. selenophosphate:O-phospho-L-seryl-tRNASec selenium transferase (__Ecoli_panGEMs__R08224)
   Ecoli_panGEMs__C16638 + H2O + Selenophosphate => 2 phosphate + Ecoli_panGEMs__sectrna  (cytosol)
   Genes: PLFGEGPH_03506

400. Undecaprenyl phosphate-L-Ara4FN transferase (__Ecoli_panGEMs__UPLA4FNT)
   ditrans,polycis-undecaprenyl phosphate(2-) + UDP-4-deoxy-4-formamido-beta-L-arabinopyranose(2-) => Undecaprenyl phosphate-4-amino-4-formyl-L-arabinose + UDP(3-)  (cytosol)
   Genes: PLFGEGPH_02168

401. Undecaprenyl phosphate-L-Ara4FN formylase (__Ecoli_panGEMs__UPLA4FNF)
   H2O + Undecaprenyl phosphate-4-amino-4-formyl-L-arabinose => formate + Undecaprenyl phosphate-4-amino-4-deoxy-L-arabinose  (cytosol)
   Genes: PLFGEGPH_02170

402. Heptosyltransferase II (LPS core synthesis) (__Ecoli_panGEMs__HEPT2)
   ADP-L-glycero-beta-D-manno-heptose(2-) + heptosyl-(KDO)2-lipid A(6-) => ADP(3-) + hydron + Heptosyl-heptosyl-kdo2-lipidA  (cytosol)
   Genes: PLFGEGPH_03536

403. LPS heptose kinase I (LPS core synthesis) (__Ecoli_panGEMs__HEPK1)
   ATP(4-) + Heptosyl-heptosyl-kdo2-lipidA => ADP(3-) + hydron + Phospho-heptosyl-heptosyl-kdo2-lipidA  (cytosol)
   Genes: PLFGEGPH_03546

404. Heptosyltransferase III (LPS core synthesis) (__Ecoli_panGEMs__HEPT3)
   ADP-L-glycero-beta-D-manno-heptose(2-) + Phospho-heptosyl-heptosyl-kdo2-lipidA => ADP(3-) + hydron + Heptosyl-phospho-heptosyl-heptosyl-kdo2-lipidA  (cytosol)
   Genes: PLFGEGPH_03548

405. LPS heptose kinase II (LPS core synthesis) (__Ecoli_panGEMs__HEPK2)
   ATP(4-) + Heptosyl-phospho-heptosyl-heptosyl-kdo2-lipidA => ADP(3-) + hydron + Phospho-heptosyl-phospho-heptosyl-heptosyl-kdo2-lipidA  (cytosol)
   Genes: PLFGEGPH_03541

406. 3-deoxy-D-manno-octulosonic acid transferase III (LPS core biosynthesis) (__Ecoli_panGEMs__MOAT3C)
   CMP-3-deoxy-beta-D-manno-octulosonate(2-) + Phospho-heptosyl-phospho-heptosyl-heptosyl-kdo2-lipidA => cytidine 5'-monophosphate(2-) + hydron + Kdo-phospho-heptosyl-phospho-heptosyl-heptosyl-kdo2-lipidA  (cytosol)
   Genes: PLFGEGPH_03540

407. Rhamnosyltransferase I (LPS core biosynthesis) (__Ecoli_panGEMs__RHAT1)
   dTDP-6-deoxy-beta-L-mannose(2-) + Kdo-phospho-heptosyl-phospho-heptosyl-heptosyl-kdo2-lipidA => dTDP(3-) + hydron + Inner core oligosaccharide lipid A (E coli)  (cytosol)
   Genes: PLFGEGPH_03545

408. Glucosyltransferase I (LPS core synthesis) (__Ecoli_panGEMs__GLCTR1)
   Inner core oligosaccharide lipid A (E coli) + UDP-alpha-D-glucose(2-) => Glucosyl-inner core oligosaccharide lipid A + hydron + UDP(3-)  (cytosol)
   Genes: PLFGEGPH_03547

409. Galactosyltransferase I (LPS core synthesis) (__Ecoli_panGEMs__GALT1)
   Glucosyl-inner core oligosaccharide lipid A + UDP-alpha-D-glucose(2-) => Galactosyl-glucosyl-inner core oligosaccharide lipid A + hydron + UDP(3-)  (cytosol)
   Genes: PLFGEGPH_03544

410. Glucosyltransferase II (LPS core synthesis) (__Ecoli_panGEMs__GLCTR2)
   Galactosyl-glucosyl-inner core oligosaccharide lipid A + UDP-alpha-D-glucose(2-) => Glucosyl-galactosyl-glucosyl-inner core oligosaccharide lipid A + hydron + UDP(3-)  (cytosol)
   Genes: PLFGEGPH_03543

411. Glucosyltransferase III (LPS core synthesis) (__Ecoli_panGEMs__GLCTR3)
   Glucosyl-galactosyl-glucosyl-inner core oligosaccharide lipid A + UDP-alpha-D-glucose(2-) => Glucosyl-glucosyl-galactosyl-glucosyl-inner core oligosaccharide lipid A + hydron + UDP(3-)  (cytosol)
   Genes: PLFGEGPH_03542

412. Heptosyltransferase IV (LPS core synthesis) (__Ecoli_panGEMs__HEPT4)
   ADP-L-glycero-beta-D-manno-heptose(2-) + Glucosyl-glucosyl-galactosyl-glucosyl-inner core oligosaccharide lipid A => ADP(3-) + Core oligosaccharide lipid A + hydron  (cytosol)
   Genes: PLFGEGPH_03539

413. ATP maintenance requirement (ATPM:2)
   ATP(4-) + H2O => ADP(3-) + hydron + phosphate  (cytosol)
   Genes: PLFGEGPH_00550 or PLFGEGPH_04088
   Rhea 13065

414. Phosphoribosylaminoimidazole synthase (__Ecoli_panGEMs__PRAIS)
   ATP(4-) + 2-formamido-N(1)-(5-O-phosphonato-beta-D-ribosyl)acetamidine => ADP(3-) + 5-amino-1-(5-phospho-D-ribosyl)imidazole + 2 hydron + phosphate  (cytosol)
   Genes: PLFGEGPH_02419

415. Phosphoribosylaminoimidazole carboxylase (__Ecoli_panGEMs__AIRC2)
   5-amino-1-(5-phospho-D-ribosyl)imidazole + ATP(4-) + hydrogencarbonate => 5-carboxylatoamino-1-(5-O-phosphonato-D-ribosyl)imidazole(3-) + ADP(3-) + hydron + phosphate  (cytosol)
   Genes: PLFGEGPH_00416

416. Phospholipase A1 (phosphatidylethanolamine, n-C14:0) (periplasm) (__Ecoli_panGEMs__PLIPA1E140pp)
   H2O + Phosphatidylethanolamine (ditetradecanoyl, n-C14:0) => PE(0:0/14:0) + hydron + tetradecanoate  (periplasm)
   Genes: PLFGEGPH_03737

417. Phospholipase A1 (phosphatidylethanolamine, n-C16:1) (periplasm) (__Ecoli_panGEMs__PLIPA1E161pp)
   H2O + Phosphatidylethanolamine (dihexadec-9enoyl, n-C16:1) => 2-Acyl-sn-glycero-3-phosphoethanolamine (n-C16:1) + hydron + palmitoleate  (periplasm)
   Genes: PLFGEGPH_03737

418. Lysophospholipase L2 (2-acylglycerophosphoglycerol, n-C16:1) (__Ecoli_panGEMs__LPLIPAL2G161)
   2-Acyl-sn-glycero-3-phosphoglycerol (n-C16:1) + H2O => sn-glycero-3-phosphoglycerol(1-) + hydron + palmitoleate  (cytosol)
   Genes: PLFGEGPH_03741

419. Lysophospholipase L2 (2-acylglycerophosphoglycerol, n-C18:1) (__Ecoli_panGEMs__LPLIPAL2G181)
   2-Acyl-sn-glycero-3-phosphoglycerol (n-C18:1) + H2O => sn-glycero-3-phosphoglycerol(1-) + hydron + oleate  (cytosol)
   Genes: PLFGEGPH_03741

420. Lysophospholipase L2 (2-acylglycerophosphoethanolamine, n-C14:1) (__Ecoli_panGEMs__LPLIPAL2E141)
   2-Acyl-sn-glycero-3-phosphoethanolamine (n-C14:1) + H2O => glycerophosphatidylethanolamine + hydron + myristoleate  (cytosol)
   Genes: PLFGEGPH_03741

421. Lysophospholipase L2 (2-acylglycerophosphoethanolamine, n-C16:1) (__Ecoli_panGEMs__LPLIPAL2E161)
   2-Acyl-sn-glycero-3-phosphoethanolamine (n-C16:1) + H2O => glycerophosphatidylethanolamine + hydron + palmitoleate  (cytosol)
   Genes: PLFGEGPH_03741

422. Lysophospholipase L2 (2-acylglycerophosphoethanolamine, n-C18:1) (__Ecoli_panGEMs__LPLIPAL2E181)
   2-Acyl-sn-glycero-3-phosphoethanolamine (n-C18:1) + H2O => glycerophosphatidylethanolamine + hydron + oleate  (cytosol)
   Genes: PLFGEGPH_03741

423. Lysophospholipase L2 (2-acylglycerophosphoglycerol, n-C18:0) (__Ecoli_panGEMs__LPLIPAL2G180)
   2-Acyl-sn-glycero-3-phosphoglycerol (n-C18:0) + H2O => sn-glycero-3-phosphoglycerol(1-) + hydron + octadecanoate  (cytosol)
   Genes: PLFGEGPH_03741

424. Lysophospholipase L2 (2-acylglycerophosphoglycerol, n-C14:1) (__Ecoli_panGEMs__LPLIPAL2G141)
   2-Acyl-sn-glycero-3-phosphoglycerol (n-C14:1) + H2O => sn-glycero-3-phosphoglycerol(1-) + hydron + myristoleate  (cytosol)
   Genes: PLFGEGPH_03741

425. Phospholipase A1 (phosphatidylethanolamine, n-C12:0) (periplasm) (__Ecoli_panGEMs__PLIPA1E120pp)
   H2O + Phosphatidylethanolamine (didodecanoyl, n-C12:0) => 2-Acyl-sn-glycero-3-phosphoethanolamine (n-C12:0) + dodecanoate + hydron  (periplasm)
   Genes: PLFGEGPH_03737

426. Apolipoprotein N-acyltransferase (phosphatidylethanolamine, periplasm) (__Ecoli_panGEMs__ALPATE160pp)
   Applipoprotein + 1,2-dihexadecanoyl-sn-glycero-3-phosphoethanolamine zwitterion => 2-hexadecanoyl-sn-glycero-3-phosphoethanolamine zwitterion + Lipoprotein  (periplasm)
   Genes: PLFGEGPH_01587 and PLFGEGPH_00557

427. Phospholipase A1 (phosphatidylethanolamine, n-C18:1) (periplasm) (__Ecoli_panGEMs__PLIPA1E181pp)
   H2O + Phosphatidylethanolamine (dioctadec-11-enoyl, n-C18:1) => 2-Acyl-sn-glycero-3-phosphoethanolamine (n-C18:1) + hydron + oleate  (periplasm)
   Genes: PLFGEGPH_03737

428. Phosphatidylglycerol phosphate phosphatase (periplasm, n-C14:0) (__Ecoli_panGEMs__PGPP140pp)
   H2O + Phosphatidylglycerophosphate (ditetradecanoyl, n-C14:0) => Phosphatidylglycerol (ditetradecanoyl, n-C14:0) + phosphate  (periplasm)
   Genes: PLFGEGPH_00315 or PLFGEGPH_01183

429. Phospholipase A1 (phosphatidylglycerol, n-C14:0) (periplasm) (__Ecoli_panGEMs__PLIPA1G140pp)
   H2O + Phosphatidylglycerol (ditetradecanoyl, n-C14:0) => 2-Acyl-sn-glycero-3-phosphoglycerol (n-C14:0) + hydron + tetradecanoate  (periplasm)
   Genes: PLFGEGPH_03737

430. Phospholipase A2 (phosphatidylglycerol, n-C14:0) (periplasm) (__Ecoli_panGEMs__PLIPA2G140pp)
   H2O + Phosphatidylglycerol (ditetradecanoyl, n-C14:0) => 1-tetradecanoyl-sn-glycero-3-phospho-(1'-sn-glycerol)(1-) + hydron + tetradecanoate  (periplasm)
   Genes: PLFGEGPH_03737

431. Cardiolipin synthase (periplasmic, n-C14:0) (__Ecoli_panGEMs__CLPNS140pp)
   2 Phosphatidylglycerol (ditetradecanoyl, n-C14:0) <=> Cardiolipin (tetratetradecanoyl, n-C14:0) + glycerol  (periplasm)
   Genes: PLFGEGPH_01152 or PLFGEGPH_00687

432. Cardiolipin hydrolase (periplasm, n-C14:0) (__Ecoli_panGEMs__CLPNH140pp)
   Cardiolipin (tetratetradecanoyl, n-C14:0) + H2O => hydron + 1,2-dimyrsitoylphosphatidate(2-) + Phosphatidylglycerol (ditetradecanoyl, n-C14:0)  (periplasm)

433. Phospholipase A2 (phosphatidate, n-C14:0) (periplasm) (__Ecoli_panGEMs__PLIPA2A140pp)
   H2O + 1,2-dimyrsitoylphosphatidate(2-) => 1-tetradecanoyl-sn-glycerol 3-phosphate + hydron + tetradecanoate  (periplasm)
   Genes: PLFGEGPH_03737

434. Lysophospholipase L1 (2-acylglycerophosphotidate, n-C14:0) (periplasm) (__Ecoli_panGEMs__LPLIPAL1A140pp)
   1-tetradecanoyl-sn-glycerol 3-phosphate + H2O => sn-glycerol 3-phosphate(2-) + hydron + tetradecanoate  (periplasm)
   Genes: PLFGEGPH_00390

435. Phospholipase A1 (phosphatidate, n-C14:0) (periplasm) (__Ecoli_panGEMs__PLIPA1A140pp)
   H2O + 1,2-dimyrsitoylphosphatidate(2-) => 2-tetradecanoyl-sn-glycerol 3-phosphate + tetradecanoate  (periplasm)
   Genes: PLFGEGPH_03737

436. Cardiolipin synthase (periplasmic, n-C18:0) (__Ecoli_panGEMs__CLPNS180pp)
   2 Phosphatidylglycerol (dioctadecanoyl, n-C18:0) <=> Cardiolipin (tetraoctadecanoyl, n-C18:0) + glycerol  (periplasm)
   Genes: PLFGEGPH_01152 or PLFGEGPH_00687

437. Cardiolipin hydrolase (periplasm, n-C18:0) (__Ecoli_panGEMs__CLPNH180pp)
   Cardiolipin (tetraoctadecanoyl, n-C18:0) + H2O => hydron + 1,2-dioctadecanoyl-sn-glycerol 3-phosphate + Phosphatidylglycerol (dioctadecanoyl, n-C18:0)  (periplasm)

438. Phosphatidate phosphatase (periplasmic, n-C18:0) (__Ecoli_panGEMs__PAPA180pp)
   H2O + 1,2-dioctadecanoyl-sn-glycerol 3-phosphate => 1,2-dioctadecanoyl-sn-glycerol + phosphate  (periplasm)
   Genes: PLFGEGPH_01183

439. Phospholipase A2 (phosphatidate, n-C18:0) (periplasm) (__Ecoli_panGEMs__PLIPA2A180pp)
   H2O + 1,2-dioctadecanoyl-sn-glycerol 3-phosphate => 1-stearoyl-sn-glycero-3-phosphate(2-) + hydron + octadecanoate  (periplasm)
   Genes: PLFGEGPH_03737

440. Phospholipase A1 (phosphatidate, n-C18:0) (periplasm) (__Ecoli_panGEMs__PLIPA1A180pp)
   H2O + 1,2-dioctadecanoyl-sn-glycerol 3-phosphate => 2-octadecanoyl-sn-glycerol 3-phosphate + octadecanoate  (periplasm)
   Genes: PLFGEGPH_03737

441. Phospholipase A1 (phosphatidylglycerol, n-C18:0) (periplasm) (__Ecoli_panGEMs__PLIPA1G180pp)
   H2O + Phosphatidylglycerol (dioctadecanoyl, n-C18:0) => 2-Acyl-sn-glycero-3-phosphoglycerol (n-C18:0) + hydron + octadecanoate  (periplasm)
   Genes: PLFGEGPH_03737

442. Phospholipase A2 (phosphatidylglycerol, n-C18:0) (periplasm) (__Ecoli_panGEMs__PLIPA2G180pp)
   H2O + Phosphatidylglycerol (dioctadecanoyl, n-C18:0) => 1-octadecanoyl-sn-glycero-3-phospho-(1'-sn-glycerol)(1-) + hydron + octadecanoate  (periplasm)
   Genes: PLFGEGPH_03737

443. Cardiolipin synthase (periplasmic, n-C18:1) (__Ecoli_panGEMs__CLPNS181pp)
   2 Phosphatidylglycerol (dioctadec-11-enoyl, n-C18:1) <=> Cardiolipin (tetraoctadec-11-enoyl, n-C18:1) + glycerol  (periplasm)
   Genes: PLFGEGPH_01152 or PLFGEGPH_00687

444. Cardiolipin hydrolase (periplasm, n-C18:1) (__Ecoli_panGEMs__CLPNH181pp)
   Cardiolipin (tetraoctadec-11-enoyl, n-C18:1) + H2O => hydron + 1,2-dioctadec-11-enoyl-sn-glycerol 3-phosphate + Phosphatidylglycerol (dioctadec-11-enoyl, n-C18:1)  (periplasm)

445. Phospholipase A1 (phosphatidate, n-C18:1) (periplasm) (__Ecoli_panGEMs__PLIPA1A181pp)
   H2O + 1,2-dioctadec-11-enoyl-sn-glycerol 3-phosphate => 2-octadec-11-enoyl-sn-glycerol 3-phosphate + oleate  (periplasm)
   Genes: PLFGEGPH_03737

446. Phospholipase A2 (phosphatidate, n-C18:1) (periplasm) (__Ecoli_panGEMs__PLIPA2A181pp)
   H2O + 1,2-dioctadec-11-enoyl-sn-glycerol 3-phosphate => 1-octadec-11-enoyl-sn-glycerol 3-phosphate + hydron + oleate  (periplasm)
   Genes: PLFGEGPH_03737

447. Lysophospholipase L1 (2-acylglycerophosphotidate, n-C18:1) (periplasm) (__Ecoli_panGEMs__LPLIPAL1A181pp)
   1-octadec-11-enoyl-sn-glycerol 3-phosphate + H2O => sn-glycerol 3-phosphate(2-) + hydron + oleate  (periplasm)
   Genes: PLFGEGPH_00390

448. Phosphatidate phosphatase (periplasmic, n-C18:1) (__Ecoli_panGEMs__PAPA181pp)
   H2O + 1,2-dioctadec-11-enoyl-sn-glycerol 3-phosphate => 1,2-di-[(11Z)-octadecenoyl]glycerol + phosphate  (periplasm)
   Genes: PLFGEGPH_01183

449. Phospholipase A1 (phosphatidylglycerol, n-C18:1) (periplasm) (__Ecoli_panGEMs__PLIPA1G181pp)
   H2O + Phosphatidylglycerol (dioctadec-11-enoyl, n-C18:1) => 2-Acyl-sn-glycero-3-phosphoglycerol (n-C18:1) + hydron + oleate  (periplasm)
   Genes: PLFGEGPH_03737

450. Phospholipase A2 (phosphatidylglycerol, n-C18:1) (periplasm) (__Ecoli_panGEMs__PLIPA2G181pp)
   H2O + Phosphatidylglycerol (dioctadec-11-enoyl, n-C18:1) => 1-Acyl-sn-glycero-3-phosphoglycerol (n-C18:1) + hydron + oleate  (periplasm)
   Genes: PLFGEGPH_03737

451. Lysophospholipase L1 (2-acylglycerophosphoglycerol, n-C18:1) (periplasm) (__Ecoli_panGEMs__LPLIPAL1G181pp)
   1-Acyl-sn-glycero-3-phosphoglycerol (n-C18:1) + H2O => sn-glycero-3-phosphoglycerol(1-) + hydron + oleate  (periplasm)
   Genes: PLFGEGPH_00390

452. Cardiolipin synthase (periplasmic, n-C12:0) (__Ecoli_panGEMs__CLPNS120pp)
   2 Phosphatidylglycerol (didodecanoyl, n-C12:0) <=> Cardiolipin (tetradodecanoyl, n-C12:0) + glycerol  (periplasm)
   Genes: PLFGEGPH_00687 or PLFGEGPH_01152

453. Cardiolipin hydrolase (periplasm, n-C12:0) (__Ecoli_panGEMs__CLPNH120pp)
   Cardiolipin (tetradodecanoyl, n-C12:0) + H2O => hydron + 1,2-didodecanoyl-sn-glycerol 3-phosphate + Phosphatidylglycerol (didodecanoyl, n-C12:0)  (periplasm)

454. Phosphatidate phosphatase (periplasmic, n-C12:0) (__Ecoli_panGEMs__PAPA120pp)
   H2O + 1,2-didodecanoyl-sn-glycerol 3-phosphate => 1,2-dilauroyl-sn-glycerol + phosphate  (periplasm)
   Genes: PLFGEGPH_01183

455. Phospholipase A2 (phosphatidate, n-C12:0) (periplasm) (__Ecoli_panGEMs__PLIPA2A120pp)
   H2O + 1,2-didodecanoyl-sn-glycerol 3-phosphate => 1-lauroyl-sn-glycerol 3-phosphate(2-) + dodecanoate + hydron  (periplasm)
   Genes: PLFGEGPH_03737

456. Phospholipase A1 (phosphatidate, n-C12:0) (periplasm) (__Ecoli_panGEMs__PLIPA1A120pp)
   H2O + 1,2-didodecanoyl-sn-glycerol 3-phosphate => 2-dodecanoyl-sn-glycerol 3-phosphate + dodecanoate  (periplasm)
   Genes: PLFGEGPH_03737

457. Phospholipase A1 (phosphatidylglycerol, n-C12:0) (periplasm) (__Ecoli_panGEMs__PLIPA1G120pp)
   H2O + Phosphatidylglycerol (didodecanoyl, n-C12:0) => 2-Acyl-sn-glycero-3-phosphoglycerol (n-C12:0) + dodecanoate + hydron  (periplasm)
   Genes: PLFGEGPH_03737

458. Phospholipase A2 (phosphatidylglycerol, n-C12:0) (periplasm) (__Ecoli_panGEMs__PLIPA2G120pp)
   H2O + Phosphatidylglycerol (didodecanoyl, n-C12:0) => 1-Acyl-sn-glycero-3-phosphoglycerol (n-C12:0) + dodecanoate + hydron  (periplasm)
   Genes: PLFGEGPH_03737

459. Lysophospholipase L1 (2-acylglycerophosphoglycerol, n-C12:0) (periplasm) (__Ecoli_panGEMs__LPLIPAL1G120pp)
   1-Acyl-sn-glycero-3-phosphoglycerol (n-C12:0) + H2O => dodecanoate + sn-glycero-3-phosphoglycerol(1-) + hydron  (periplasm)
   Genes: PLFGEGPH_00390

460. Cardiolipin synthase (periplasmic, n-C16:0) (__Ecoli_panGEMs__CLPNS160pp)
   2 Phosphatidylglycerol (dihexadecanoyl, n-C16:0) <=> Cardiolipin (tetrahexadecanoyl, n-C16:0) + glycerol  (periplasm)
   Genes: PLFGEGPH_00687 or PLFGEGPH_01152

461. Cardiolipin hydrolase (periplasm, n-C16:0) (__Ecoli_panGEMs__CLPNH160pp)
   Cardiolipin (tetrahexadecanoyl, n-C16:0) + H2O => hydron + 1,2-dihexadecanoyl-sn-glycerol-3-phosphate(2-) + Phosphatidylglycerol (dihexadecanoyl, n-C16:0)  (periplasm)

462. Apolipoprotein N-acyltransferase (phosphatidylglycerol, periplasm) (__Ecoli_panGEMs__ALPATG160pp)
   Applipoprotein + Phosphatidylglycerol (dihexadecanoyl, n-C16:0) => 2-Acyl-sn-glycero-3-phosphoglycerol (n-C16:0) + Lipoprotein  (periplasm)
   Genes: PLFGEGPH_01587 and PLFGEGPH_00557

463. Phospholipase A2 (phosphatidylglycerol, n-C16:0) (periplasm) (__Ecoli_panGEMs__PLIPA2G160pp)
   H2O + Phosphatidylglycerol (dihexadecanoyl, n-C16:0) => 1-hexadecanoyl-sn-glycero-3-phospho-(1'-sn-glycerol)(1-) + hydron + hexadecanoate  (periplasm)
   Genes: PLFGEGPH_03737

464. Phospholipase A1 (phosphatidylglycerol, n-C16:0) (periplasm) (__Ecoli_panGEMs__PLIPA1G160pp)
   H2O + Phosphatidylglycerol (dihexadecanoyl, n-C16:0) => 2-Acyl-sn-glycero-3-phosphoglycerol (n-C16:0) + hydron + hexadecanoate  (periplasm)
   Genes: PLFGEGPH_03737

465. Phospholipase A1 (phosphatidate, n-C16:0) (periplasm) (__Ecoli_panGEMs__PLIPA1A160pp)
   H2O + 1,2-dihexadecanoyl-sn-glycerol-3-phosphate(2-) => 2-hexadecanoyl-sn-glycerol 3-phosphate + hexadecanoate  (periplasm)
   Genes: PLFGEGPH_03737

466. Cardiolipin synthase (periplasmic, n-C16:1) (__Ecoli_panGEMs__CLPNS161pp)
   2 Phosphatidylglycerol (dihexadec-9-enoyl, n-C16:1) <=> Cardiolipin (tetrahexadec-9-enoyl, n-C16:1) + glycerol  (periplasm)
   Genes: PLFGEGPH_01152 or PLFGEGPH_00687

467. Cardiolipin hydrolase (periplasm, n-C16:1) (__Ecoli_panGEMs__CLPNH161pp)
   Cardiolipin (tetrahexadec-9-enoyl, n-C16:1) + H2O => hydron + 1,2-dihexadec-9-enoyl-sn-glycerol 3-phosphate + Phosphatidylglycerol (dihexadec-9-enoyl, n-C16:1)  (periplasm)

468. Phosphatidate phosphatase (periplasmic, n-C16:1) (__Ecoli_panGEMs__PAPA161pp)
   H2O + 1,2-dihexadec-9-enoyl-sn-glycerol 3-phosphate => 1,2-di-palmitoleoyl-2-sn-glycerol + phosphate  (periplasm)
   Genes: PLFGEGPH_01183

469. Phospholipase A2 (phosphatidate, n-C16:1) (periplasm) (__Ecoli_panGEMs__PLIPA2A161pp)
   H2O + 1,2-dihexadec-9-enoyl-sn-glycerol 3-phosphate => 1-hexadec-9-enoyl-sn-glycerol 3-phosphate + hydron + palmitoleate  (periplasm)
   Genes: PLFGEGPH_03737

470. Lysophospholipase L1 (2-acylglycerophosphotidate, n-C16:1) (periplasm) (__Ecoli_panGEMs__LPLIPAL1A161pp)
   1-hexadec-9-enoyl-sn-glycerol 3-phosphate + H2O => sn-glycerol 3-phosphate(2-) + hydron + palmitoleate  (periplasm)
   Genes: PLFGEGPH_00390

471. Phospholipase A1 (phosphatidate, n-C16:1) (periplasm) (__Ecoli_panGEMs__PLIPA1A161pp)
   H2O + 1,2-dihexadec-9-enoyl-sn-glycerol 3-phosphate => 2-hexadec-9-enoyl-sn-glycerol 3-phosphate + palmitoleate  (periplasm)
   Genes: PLFGEGPH_03737

472. Phospholipase A1 (phosphatidylglycerol, n-C16:1) (periplasm) (__Ecoli_panGEMs__PLIPA1G161pp)
   H2O + Phosphatidylglycerol (dihexadec-9-enoyl, n-C16:1) => 2-Acyl-sn-glycero-3-phosphoglycerol (n-C16:1) + hydron + palmitoleate  (periplasm)
   Genes: PLFGEGPH_03737

473. Phospholipase A2 (phosphatidylglycerol, n-C16:1) (periplasm) (__Ecoli_panGEMs__PLIPA2G161pp)
   H2O + Phosphatidylglycerol (dihexadec-9-enoyl, n-C16:1) => 1-Acyl-sn-glycero-3-phosphoglycerol (n-C16:1) + hydron + palmitoleate  (periplasm)
   Genes: PLFGEGPH_03737